AGORA2 Escherichia coli KTE50: O-glycan degradation
Organism: Escherichia coli KTE50
5 reactions and 2 genes.

1. GD1b synthase
   CMP-N-acetyl-beta-neuraminate(2-) + ganglioside GM1 ⇌ CMP + GD1b + H+  (cytosol)
   Genes: A1S9_RS13070

2. GD2 synthase
   N-Acetyl-D-galactosaminyl-1,4-beta-N-acetylneuraminyl-2,3-alpha-D- galactosyl-1,4-beta-D-glucosylceramide + CMP-N-acetyl-beta-neuraminate(2-) ⇌ CMP + GD2 + H+  (cytosol)
   Genes: A1S9_RS13070

3. GQ1 synthase
   CMP-N-acetyl-beta-neuraminate(2-) + GT1a ⇌ CMP + GQ1 + H+  (cytosol)
   Genes: A1S9_RS13070

4. GT1b synthase
   CMP-N-acetyl-beta-neuraminate(2-) + N-acetylneuraminosyl-D-galactosyl-N-acetyl-D-galactosaminyl-(N-acetylneuraminosyl)-D-galactosyl-D-glucosylceramide dianion ⇌ CMP + GT1b + H+  (cytosol)
   Genes: A1S9_RS13070

5. Sialidase, Cytosol (Neu2)
   GT1b + H2O → N-acetylneuraminate + GD1b  (cytosol)
   Genes: WP_000871518.1